# Valine, leucine and isoleucine degradation - Halobacterium sp. BOL4-2
KEGG pathway habo00280
Organism: Halobacterium sp. BOL4-2 (Prokaryotes > Archaea > Methanobacteriota > Halobacterium)
Derived from the reference map by orthology, which does not show that the pathway is active here.
Class: Metabolism > Amino acid metabolism

## Propanoyl-CoA metabolism, propanoyl-CoA => succinyl-CoA (module M00741, complete in this genome)
1. Propanoyl-CoA => (S)-Methylmalonyl-CoA. ATP + Propanoyl-CoA + HCO3- <=> ADP + Orthophosphate + (S)-Methylmalonyl-CoA (R01859, EC 6.4.1.3). Catalysed by acetyl-CoA/propionyl-CoA/long-chain acyl-CoA carboxylase, biotin carboxylase, biotin carboxyl carrier protein: JRZ79_05970; acetyl-CoA/propionyl-CoA carboxylase carboxyl transferase subunit: JRZ79_05960; acetyl-CoA/propionyl-CoA carboxylase, PccX subunit: JRZ79_05965.
2. (S)-Methylmalonyl-CoA <=> (R)-Methylmalonyl-CoA. (R)-Methylmalonyl-CoA <=> (S)-Methylmalonyl-CoA (R02765, EC 5.1.99.1). Catalysed by methylmalonyl-CoA/ethylmalonyl-CoA epimerase: mce (JRZ79_01780).
3. (R)-Methylmalonyl-CoA <=> Succinyl-CoA (R00833, EC 5.4.99.2). Catalysed by methylmalonyl-CoA mutase, N-terminal domain: JRZ79_01790, JRZ79_02510; methylmalonyl-CoA mutase, C-terminal domain: JRZ79_02585.

## Further reactions
  L-Leucine <=> 4-Methyl-2-oxopentanoate. L-Leucine + 2-Oxoglutarate <=> 4-Methyl-2-oxopentanoate + L-Glutamate (R01090, EC 2.6.1.42). Catalysed by branched-chain amino acid aminotransferase: JRZ79_01420, JRZ79_08260.
  Enzyme N6-(dihydrolipoyl)lysine => Enzyme N6-(lipoyl)lysine. Enzyme N6-(dihydrolipoyl)lysine + NAD+ <=> Enzyme N6-(lipoyl)lysine + NADH + H+ (R07618, EC 1.8.1.4). Catalysed by dihydrolipoyl dehydrogenase: lpdA (JRZ79_08685).
  2-Methylacetoacetyl-CoA => Propanoyl-CoA + Acetyl-CoA. Propanoyl-CoA + Acetyl-CoA <=> CoA + 2-Methylacetoacetyl-CoA (R00927, EC 2.3.1.16). Catalysed by acetyl-CoA acyltransferase: JRZ79_08015.
  Acetyl-CoA <=> Acetoacetyl-CoA. 2 Acetyl-CoA <=> CoA + Acetoacetyl-CoA (R00238, EC 2.3.1.16, 2.3.1.9). Catalysed by acetyl-CoA C-acetyltransferase: JRZ79_02605, JRZ79_03565; acetyl-CoA acyltransferase: JRZ79_08015.
  Acetyl-CoA + Acetoacetyl-CoA => (S)-3-Hydroxy-3-methylglutaryl-CoA. (S)-3-Hydroxy-3-methylglutaryl-CoA + CoA <=> Acetyl-CoA + H2O + Acetoacetyl-CoA (R01978, EC 2.3.3.10). Catalysed by hydroxymethylglutaryl-CoA synthase: JRZ79_06275.
  (S)-Methylmalonate semialdehyde => Methylmalonate. (S)-Methylmalonate semialdehyde + NAD+ + H2O <=> Methylmalonate + NADH + H+ (R03869, EC 1.2.1.3). Catalysed by aldehyde dehydrogenase (NAD+): JRZ79_02965, JRZ79_09895.
  L-Valine <=> 3-Methyl-2-oxobutanoic acid. L-Valine + 2-Oxoglutarate <=> 3-Methyl-2-oxobutanoic acid + L-Glutamate (R01214, EC 2.6.1.42). Catalysed by branched-chain amino acid aminotransferase: JRZ79_01420, JRZ79_08260.
  L-Isoleucine <=> (S)-3-Methyl-2-oxopentanoic acid. L-Isoleucine + 2-Oxoglutarate <=> (S)-3-Methyl-2-oxopentanoic acid + L-Glutamate (R02199, EC 2.6.1.42). Catalysed by branched-chain amino acid aminotransferase: JRZ79_01420, JRZ79_08260.

## Compounds on the reference map, across all species
Acetyl-CoA; Thiamin diphosphate; Succinyl-CoA; Propanoyl-CoA; L-Leucine; 3-Methyl-2-oxobutanoic acid; Acetoacetate; L-Valine; 4-Methyl-2-oxopentanoate; Acetoacetyl-CoA; 2-Methyl-3-oxopropanoate; (S)-3-Hydroxy-3-methylglutaryl-CoA; L-Isoleucine; 2-Methylpropanoyl-CoA; (S)-3-Methyl-2-oxopentanoic acid; (S)-Methylmalonyl-CoA; (R)-3-Amino-2-methylpropanoate; (R)-Methylmalonyl-CoA; Methylmalonate; 3-Methylbutanoyl-CoA; 3-Methylcrotonyl-CoA; 3-Methylglutaconyl-CoA; L-3-Aminoisobutanoate; 2-Methylacetoacetyl-CoA; 2-Methylbut-2-enoyl-CoA; 2-Methylprop-2-enoyl-CoA; (2S,3S)-3-Hydroxy-2-methylbutanoyl-CoA; Branched chain fatty acid; 3-Hydroxyisovaleryl-CoA; (S)-3-Hydroxyisobutyryl-CoA; (S)-3-Hydroxyisobutyrate; (S)-Methylmalonate semialdehyde; Enzyme N6-(lipoyl)lysine; Enzyme N6-(dihydrolipoyl)lysine; 3-Methyl-1-hydroxybutyl-ThPP; [Dihydrolipoyllysine-residue (2-methylpropanoyl)transferase] S-(3-methylbutanoyl)dihydrolipoyllysine; 2-Methyl-1-hydroxypropyl-ThPP; [Dihydrolipoyllysine-residue (2-methylpropanoyl)transferase] S-(2-methylpropanoyl)dihydrolipoyllysine; 2-Methyl-1-hydroxybutyl-ThPP; [Dihydrolipoyllysine-residue (2-methylpropanoyl)transferase] S-(2-methylbutanoyl)dihydrolipoyllysine; (S)-2-Methylbutanoyl-CoA; 3-Hydroxyisovalerate

## Modules complete in this genome
  Propanoyl-CoA metabolism, propanoyl-CoA => succinyl-CoA (M00741)

## Related pathways
  Citrate cycle (TCA cycle); Pyrimidine metabolism; Valine, leucine and isoleucine biosynthesis; Propanoate metabolism; Terpenoid backbone biosynthesis
